Pathway: Chlorocyclohexane and chlorobenzene degradation - Azospirillum brasilense Sp 7
KEGG pathway abf00361
Organism: Azospirillum brasilense Sp 7 (Prokaryotes > Bacteria > Alphaproteobacteria > Azospirillum)
Genes are placed on KEGG's reference pathway by orthology. The organism may not use every step.
Class: Metabolism > Xenobiotics biodegradation and metabolism

Reactions:
- 2,5-Dichloro-carboxymethylenebut-2-en-4-olide => 2,5-Dichloro-4-oxohex-2-enedioate. 2,5-Dichloro-carboxymethylenebut-2-en-4-olide + H2O <=> 2,5-Dichloro-4-oxohex-2-enedioate (R06835, EC 3.1.1.45). Catalysed by carboxymethylenebutenolidase: AMK58_06235, AMK58_06445, AMK58_12945.
- Chloroacetic acid => Glycolate. Chloroacetic acid + H2O <=> Glycolate + Hydrochloric acid (R05287, EC 3.8.1.3). Catalysed by haloacetate dehalogenase: AMK58_11805.
- cis-2-Chloro-4-carboxymethylenebut-2-en-1,4-olide => 2-Chloromaleylacetate. cis-2-Chloro-4-carboxymethylenebut-2-en-1,4-olide + H2O <=> 2-Chloromaleylacetate (R05511, EC 3.1.1.45). Catalysed by carboxymethylenebutenolidase: AMK58_06235, AMK58_06445, AMK58_12945.
- trans-4-Carboxymethylenebut-2-en-4-olide => 2-Maleylacetate. trans-4-Carboxymethylenebut-2-en-4-olide + H2O <=> 2-Maleylacetate (R06838, EC 3.1.1.45). Catalysed by carboxymethylenebutenolidase: AMK58_06235, AMK58_06445, AMK58_12945.
- cis-4-Carboxymethylenebut-2-en-4-olide => 2-Maleylacetate. cis-4-Carboxymethylenebut-2-en-4-olide + H2O <=> 2-Maleylacetate (R03893, EC 3.1.1.45). Catalysed by carboxymethylenebutenolidase: AMK58_06235, AMK58_06445, AMK58_12945.
- Protoanemonin => cis-Acetylacrylate. Protoanemonin + H2O <=> cis-Acetylacrylate (R05510, EC 3.1.1.45). Catalysed by carboxymethylenebutenolidase: AMK58_06235, AMK58_06445, AMK58_12945.
- 2,3,5-Trichlorodienelactone => 2,3,5-Trichloromaleylacetate. 2,3,5-Trichlorodienelactone + H2O <=> 2,3,5-Trichloromaleylacetate (R09136, EC 3.1.1.45). Catalysed by carboxymethylenebutenolidase: AMK58_06235, AMK58_06445, AMK58_12945.

Other genes on the map:
- AMK58_10725: 2-haloalkanoic acid dehalogenase
